One subsystem of 220927.3 (emmamglass/ProbioticsAndWomensHealth), a genome-scale metabolic model of Mycobacterium saskatchewanense: 8 reactions and 104 genes.
The model file names no subsystems; reactions are grouped by the subsystem or pathway that their identifiers have in BiGG, VMH, KEGG or MetaCyc, so a group may be only a fragment of its pathway.
The model names genes by KEGG entries, such as mye:AB431_01850. These are probably homologs, not this organism's own genes.

1. 3-Hydroxypropionyl-CoA hydro-lyase, EC 4.2.1.116, 4.2.1.17
   3-Hydroxypropanoyl-CoA <=> Acrylyl-CoA + H2O  (cytosol)
   Genes: mye:AB431_01850 or mchi:AN480_06085 or mit:OCO_09560 or mia:OCU_17660 or mfj:MFLOJ_07070 or mmal:CKJ54_15700 or mir:OCQ_45030 or fri:FraEuI1c_5537 or mpa:MAP_1486c or mao:MAP4_1428 or mpa:MAP_3949c or mkn:MKAN_24845 or sdf:ACG33_12435 or mav:MAV_1195 or mmal:CKJ54_14460 or aef:GEV26_04320 or mavi:RC58_16325 or mav:MAV_1028 or mmv:MYCMA_0431 or mao:MAP4_4227 or mmm:W7S_02540 or mit:OCO_28130 or mav:MAV_1283 or mcht:MCHIJ_42380 or myo:OEM_37940 or mfj:MFLOJ_44180 or dex:HWD60_13890 or mkn:MKAN_13990 or mav:MAV_1196 or mit:OCO_07210 or mit:OCO_34050 or mhad:B586_01225 or mfj:MFLOJ_41210 or mkn:MKAN_19490 or ngv:CDO52_07320

2. Propanoyl-Coa:(Acceptor) 2,3-Oxidoreductase, EC 1.3.99.3
   Acrylyl-CoA + FADH2 => Propionyl-CoA + FAD  (cytosol)
   Genes: fri:FraEuI1c_4069 or mpa:MAP_3196 or mchi:AN480_05965 or rpt:Rpal_1908 or pseh:XF36_10175 or cuh:BJN34_31060 or mnv:MNVI_09790 or psey:GU243_03785 or mav:MAV_2593 or rrs:RoseRS_2972 or mchi:AN480_25795 or myo:OEM_p100200 or rpa:RPA4798 or mfj:MFLOJ_34070 or mmi:MMAR_3982 or sgs:AVL59_19655 or rha:RHA1_ro03093 or rha:RHA1_ro10306 or rin:ACS15_4403 or sbh:SBI_08652 or mste:MSTE_01961 or mavi:RC58_01110 or mit:OCO_48520 or mste:MSTE_02644 or mav:MAV_4019 or pseq:AD006_28220 or rpt:Rpal_1429 or mit:OCO_02270 or rme:Rmet_0845 or mthn:4412656_03242 or nah:F5544_35955 or mtuc:J113_21320 or psee:FRP1_20730 or eke:EK0264_09235 or rpc:RPC_2197 or mchi:AN480_01375 or fre:Franean1_4497 or hyn:F9K07_22795 or reh:H16_B0722 or mid:MIP_00040 or rpa:RPA1709 or rpa:RPA1710 or fal:FRAAL2621 or gob:Gobs_3809

3. 3-aminopropanal:NAD+ oxidoreductase, EC 1.2.1.-, 1.2.1.19, 1.2.1.3
   3-Aminopropanal + H2O + NAD <=> beta-Alanine + NADH + 2 H+  (cytosol)
   Genes: myo:OEM_06140 or mia:OCU_17300 or mit:OCO_12500 or mia:OCU_11780 or mav:MAV_5147 or src:M271_39495 or mit:OCO_48670 or bxe:Bxe_A3599 or sqz:FQU76_02815 or fal:FRAAL4114 or mgro:FZ046_07960 or mchi:AN480_05245 or mabl:MMASJCM_1031 or sld:T261_0279 or now:GBF35_42310 or rop:ROP_pROB01-04030 or bxe:Bxe_A0172

4. Pantoate:Beta-Alanine Ligase (Amp-Forming), EC 6.3.2.1
   Pantoate + ATP + beta-Alanine => PPi + AMP + 2 H+ + PAN  (cytosol)
   Genes: mshg:MSG_04600

5. 3-Aminopropanoate:2-oxoglutarate aminotransferase, EC 2.6.1.19, 2.6.1.55
   2-Oxoglutarate + beta-Alanine <=> L-Glutamate + 3-Oxopropanoate  (cytosol)
   Genes: mav:MAV_3470 or mdr:MDOR_01190

6. 3-Oxopropanoate:NAD+ oxidoreductase (decarboxylating,, EC 1.2.1.18, 1.2.1.27
   NAD + CoA + 3-Oxopropanoate <=> NADH + CO2 + Acetyl-CoA  (cytosol)
   Genes: mshg:MSG_00966 or mgro:FZ046_17590 or msa:Mycsm_04247

7. 3-Oxopropanoate:NADP+ oxidoreductase (decarboxylating,, EC 1.2.1.18
   NADP + CoA + 3-Oxopropanoate <=> NADPH + CO2 + Acetyl-CoA  (cytosol)
   Genes: mshg:MSG_00966 or mgro:FZ046_17590 or msa:Mycsm_04247

8. L-Aspartate 1-Carboxy-Lyase (Beta-Alanine-Forming), EC 4.1.1.11, 4.1.1.15
   L-Aspartate + H+ => beta-Alanine + CO2  (cytosol)
   Genes: mmi:MMAR_5104 or mit:OCO_42450

Genes: mye:AB431_01850, mchi:AN480_06085, mit:OCO_09560, mia:OCU_17660, mfj:MFLOJ_07070, mmal:CKJ54_15700, mir:OCQ_45030, fri:FraEuI1c_5537, mpa:MAP_1486c, mao:MAP4_1428, mpa:MAP_3949c, mkn:MKAN_24845, sdf:ACG33_12435, mav:MAV_1195, mmal:CKJ54_14460, aef:GEV26_04320, mavi:RC58_16325, mav:MAV_1028, mmv:MYCMA_0431, mao:MAP4_4227, mmm:W7S_02540, mit:OCO_28130, mav:MAV_1283, mcht:MCHIJ_42380, myo:OEM_37940, mfj:MFLOJ_44180, dex:HWD60_13890, mkn:MKAN_13990, mav:MAV_1196, mit:OCO_07210, mit:OCO_34050, mhad:B586_01225, mfj:MFLOJ_41210, mkn:MKAN_19490, ngv:CDO52_07320, fri:FraEuI1c_4069, mpa:MAP_3196, mchi:AN480_05965, rpt:Rpal_1908, pseh:XF36_10175, cuh:BJN34_31060, mnv:MNVI_09790, psey:GU243_03785, mav:MAV_2593, rrs:RoseRS_2972, mchi:AN480_25795, myo:OEM_p100200, rpa:RPA4798, mfj:MFLOJ_34070, mmi:MMAR_3982, sgs:AVL59_19655, rha:RHA1_ro03093, rha:RHA1_ro10306, rin:ACS15_4403, sbh:SBI_08652, mste:MSTE_01961, mavi:RC58_01110, mit:OCO_48520, mste:MSTE_02644, mav:MAV_4019, pseq:AD006_28220, rpt:Rpal_1429, mit:OCO_02270, rme:Rmet_0845, mthn:4412656_03242, nah:F5544_35955, mtuc:J113_21320, psee:FRP1_20730, eke:EK0264_09235, rpc:RPC_2197, mchi:AN480_01375, fre:Franean1_4497, hyn:F9K07_22795, reh:H16_B0722, mid:MIP_00040, rpa:RPA1709, rpa:RPA1710, fal:FRAAL2621, gob:Gobs_3809, myo:OEM_06140, mia:OCU_17300, mit:OCO_12500, mia:OCU_11780, mav:MAV_5147, src:M271_39495, mit:OCO_48670, bxe:Bxe_A3599, sqz:FQU76_02815, fal:FRAAL4114, mgro:FZ046_07960, mchi:AN480_05245, mabl:MMASJCM_1031, sld:T261_0279, now:GBF35_42310, rop:ROP_pROB01-04030, bxe:Bxe_A0172, mshg:MSG_00966, mgro:FZ046_17590, msa:Mycsm_04247, mmi:MMAR_5104, mit:OCO_42450, mshg:MSG_04600, mav:MAV_3470, mdr:MDOR_01190

Subsystem: beta-Alanine metabolism